Glycerophospholipid metabolism - Cutibacterium acnes subsp. defendens ATCC 11828
KEGG pathway pad00564
Organism: Cutibacterium acnes subsp. defendens ATCC 11828 (Prokaryotes > Bacteria > Actinomycetota > Cutibacterium)
The steps and any description are KEGG's general ones. This genome's genes are matched to them by orthology.
Only part of this genome's gene assignments is listed here.
Class: Metabolism > Lipid metabolism

Reactions:
* Phosphatidate => CDP-diacylglycerol. CTP + Phosphatidate <=> Diphosphate + CDP-diacylglycerol (R01799, EC 2.7.7.41). Catalysed by phosphatidate cytidylyltransferase: TIIST44_00590.
* sn-Glycero-3-phosphocholine => sn-Glycerol 3-phosphate + Choline. sn-Glycero-3-phosphocholine + H2O <=> Choline + sn-Glycerol 3-phosphate (R01030, EC 3.1.4.46). Catalysed by glycerophosphoryl diester phosphodiesterase: TIIST44_01995, TIIST44_08500.
* sn-Glycerol 3-phosphate <=> Glycerone phosphate. sn-Glycerol 3-phosphate + NAD+ <=> Glycerone phosphate + NADH + H+ (R00842, EC 1.1.1.94). Catalysed by glycerol-3-phosphate dehydrogenase (NAD(P)+): TIIST44_04395.
* 1-Acyl-sn-glycerol 3-phosphate => Phosphatidate. Phosphatidate + CoA <=> 1-Acyl-sn-glycerol 3-phosphate + Acyl-CoA (R02241, EC 2.3.1.51). Catalysed by 1-acyl-sn-glycerol-3-phosphate acyltransferase: TIIST44_03995, TIIST44_07735, TIIST44_10825.
* Glycerone phosphate => sn-Glycerol 1-phosphate. sn-Glycerol 1-phosphate + NAD+ <=> Glycerone phosphate + NADH + H+ (R05679, EC 1.1.1.261). Catalysed by glycerol-1-phosphate dehydrogenase [NAD(P)+]: TIIST44_00430, TIIST44_04415.
* Glycerone phosphate => sn-Glycerol 1-phosphate. sn-Glycerol 1-phosphate + NADP+ <=> Glycerone phosphate + NADPH + H+ (R05680, EC 1.1.1.261). Catalysed by glycerol-1-phosphate dehydrogenase [NAD(P)+]: TIIST44_00430, TIIST44_04415.
* sn-Glycerol 3-phosphate <=> Glycerone phosphate. sn-Glycerol 3-phosphate + NADP+ <=> Glycerone phosphate + NADPH + H+ (R00844, EC 1.1.1.94). Catalysed by glycerol-3-phosphate dehydrogenase (NAD(P)+): TIIST44_04395.
* sn-Glycerol 3-phosphate <=> Glycerone phosphate. sn-Glycerol 3-phosphate + FAD <=> Glycerone phosphate + FADH2 (R00848, EC 1.1.5.3). Catalysed by glycerol-3-phosphate dehydrogenase: TIIST44_04055; glycerol-3-phosphate dehydrogenase subunit B: TIIST44_04050; glycerol-3-phosphate dehydrogenase subunit C: glpC (TIIST44_04045).
* sn-Glycero-3-phosphoethanolamine => Ethanolamine + sn-Glycerol 3-phosphate. sn-Glycero-3-phosphoethanolamine + H2O <=> Ethanolamine + sn-Glycerol 3-phosphate (R01470, EC 3.1.4.46). Catalysed by glycerophosphoryl diester phosphodiesterase: TIIST44_01995, TIIST44_08500.
* CDP-diacylglycerol => Phosphatidylglycerophosphate. CDP-diacylglycerol + sn-Glycerol 3-phosphate <=> CMP + Phosphatidylglycerophosphate (R01801, EC 2.7.8.5). Catalysed by CDP-diacylglycerol---glycerol-3-phosphate 3-phosphatidyltransferase: TIIST44_09595.
* CDP-diacylglycerol + Phosphatidylglycerol => Cardiolipin. Phosphatidylglycerol + CDP-diacylglycerol <=> Cardiolipin + CMP (R02030, EC 2.7.8.41). Catalysed by cardiolipin synthase (CMP-forming): TIIST44_09235.
